Histidine metabolism in Bacteroides vulgatus ERR2221206
Subsystem of AGORA2 Bacteroides vulgatus ERR2221206, a genome-scale metabolic model of Bacteroides vulgatus ERR2221206, version 2.01. It holds 14 reactions and 13 genes.

reaction | equation | compartment | EC | gene rule | PMID
ATP phosphoribosyltransferase | ATP + 5-Phospho-alpha-D-ribose 1-diphosphate -> Diphosphate + 1-(5-Phosphoribosyl)-ATP | cytosol | 2.4.2.17 | ERR2221206.contigs.RAST.CDS.912 | -
phosphoribosyl-ATP pyrophosphatase | H2O + 1-(5-Phosphoribosyl)-ATP -> H+ + Diphosphate + 1-(5-Phosphoribosyl)-AMP | cytosol | 3.6.1.31 | ERR2221206.contigs.RAST.CDS.3902 and ERR2221206.contigs.RAST.CDS.3902 | -
phosphoribosyl-AMP cyclohydrolase | H2O + 1-(5-Phosphoribosyl)-AMP -> 1-(5-Phosphoribosyl)-5-[(5-phosphoribosylamino)methylideneamino]imidazole-4-carboxamide | cytosol | 3.5.4.19 | ERR2221206.contigs.RAST.CDS.3902 and ERR2221206.contigs.RAST.CDS.3902 | -
1-(5-phosphoribosyl)-5-[(5-phosphoribosylamino)methylideneamino)imidazole-4-carboxamide isomerase | 1-(5-Phosphoribosyl)-5-[(5-phosphoribosylamino)methylideneamino]imidazole-4-carboxamide <-> 5-[(5-phospho-1-deoxyribulos-1-ylamino)methylideneamino]-1-(5-phosphoribosyl)imidazole-4-carboxamide | cytosol | 5.3.1.16 | ERR2221206.contigs.RAST.CDS.3904 | -
Imidazole-glycerol-3-phosphate synthase | L-glutamine + 5-[(5-phospho-1-deoxyribulos-1-ylamino)methylideneamino]-1-(5-phosphoribosyl)imidazole-4-carboxamide -> 5-Amino-1-(5-Phospho-D-ribosyl)imidazole-4-carboxamide + D-erythro-1-(Imidazol-4-yl)glycerol 3-phosphate + L-glutamate + H+ | cytosol | 2.4.2.- | ERR2221206.contigs.RAST.CDS.3903 and ERR2221206.contigs.RAST.CDS.3905 | -
imidazoleglycerol-phosphate dehydratase | D-erythro-1-(Imidazol-4-yl)glycerol 3-phosphate -> H2O + 3-(Imidazol-4-yl)-2-oxopropyl phosphate | cytosol | 4.2.1.19 | ERR2221206.contigs.RAST.CDS.909 | -
Histidinol-phosphate aminotransferase (EC 2.6.1.9) | 2-Oxoglutarate + L-Histidinol phosphate <-> L-glutamate + 3-(Imidazol-4-yl)-2-oxopropyl phosphate | cytosol | 2.6.1.9 | unknown gene and ERR2221206.contigs.RAST.CDS.910 | -
histidinol-phosphatase | H2O + L-Histidinol phosphate -> L-Histidinol + phosphate | cytosol | 3.1.3.15 | ERR2221206.contigs.RAST.CDS.909 | -
L-histidinol:NAD+ oxidoreductase | L-Histidinol + NAD+ <-> H+ + L-Histidinal + NADH | cytosol | - | ERR2221206.contigs.RAST.CDS.911 | -
L-histidinal:NAD+ oxidoreductase | H2O + L-Histidinal + NAD+ -> 2 H+ + L-histidine + NADH | cytosol | - | ERR2221206.contigs.RAST.CDS.911 | -
Histidase | L-histidine -> Ammonium + Urocanate | cytosol | 4.3.1.3 | ERR2221206.contigs.RAST.CDS.850 | -
Urocanase | H2O + Urocanate -> 4-Imidazolone-5-propanoate | cytosol | 4.2.1.49 | ERR2221206.contigs.RAST.CDS.855 | -
Imidazolonepropionase | 4-Imidazolone-5-propanoate + H2O -> N-Formimidoyl-L-glutamate + H+ | cytosol | 3.5.2.7 | ERR2221206.contigs.RAST.CDS.852 | -
iad[c] amidohydrolase | H2O + Indole-3-acetamide -> indole-3-acetate + Ammonium | cytosol | 3.5.1.4 | ERR2221206.contigs.RAST.CDS.2905 or ERR2221206.contigs.RAST.CDS.459 | -